Pyruvate metabolism in Pseudomonas aeruginosa PA14
Subsystem of AGORA2 Pseudomonas aeruginosa PA14, a genome-scale metabolic model of Pseudomonas aeruginosa PA14, version 2.01. It holds 28 reactions and 66 genes.
Reactions are grouped by the subsystem they have in other AGORA2 strains.

reaction | equation | compartment | EC | gene rule | PMID
aldehyde dehydrogenase (aminoacetaldehyde, nad[c]) | Aminoacetaldehyde + H2O + NAD+ <-> Glycine + 2 H+ + NADH | cytoplasm | 1.2.1.3 | WP_003136252.1 or CIA_RS16245 or WP_003101230.1 or WP_003140152.1 or WP_003101377.1 or CIA_RS27045 or WP_009313359.1 or WP_003139360.1 or CIA_RS33055 or WP_003141686.1 or CIA_RS29840 or WP_011666692.1 or WP_003088965.1 or WP_003137624.1 or CIA_RS30680 or WP_003139583.1 or WP_016254122.1 or WP_003084042.1 or CIA_RS27895 | -
acetaldehyde dehydrogenase (acetylating) | Acetaldehyde + CoA + NAD+ <-> Acetyl-CoA + H+ + NADH | cytoplasm | 1.2.1.10 | CIA_RS16275 | -
Acetyl-CoA:carbon-dioxide ligase (ADP-forming) | Acetyl-CoA + Carboxybiotin-carboxyl-carrier protein -> Holocarboxylase (biotin covalent bound to Lys residue of apoC) + Malonyl-CoA | cytoplasm | 6.4.1.2 | CIA_RS22255 and CIA_RS24935 | -
phosphotransacetylase | Acetyl-CoA + phosphate <-> Acetyl phosphate + CoA | cytoplasm | 2.3.1.8 | CIA_RS10355 or WP_003085813.1 | -
acetate kinase | Acetate + ATP <-> Acetyl phosphate + ADP | cytoplasm | 2.7.2.1 | WP_003085814.1 or CIA_RS10360 | -
acylphosphatase (2) | Acetyl phosphate + H2O -> Acetate + H+ + phosphate | cytoplasm | 3.6.1.7 | CIA_RS10985 | -
Pyrophosphate:acetate phosphotransferase | Acetate + Diphosphate -> Acetyl phosphate + phosphate | cytoplasm | - | WP_003096199.1 or CIA_RS33760 | -
Acyl-CoA hydrolase | Acyl coenzyme A + H2O <-> R total + CoA + 2 H+ | cytoplasm | - | CIA_RS25445 or CIA_RS20015 or CIA_RS32000 | -
(R)-Acetoin racemase | (R)-Acetoin <-> (S)-Acetoin | cytoplasm | - | WP_003085122.1 or CIA_RS28640 | -
2-Oxogluterate synthase | CO2 + NADH + Succinyl-CoA -> 2-Oxoglutarate + CoA + NAD+ | cytoplasm | 1.2.4.2, 1.8.1.4, 2.3.1.61 | CIA_RS14185 or CIA_RS14195 or CIA_RS14190 | -
alcohol dehydrogenase (glycerol) | D-Glyceraldehyde + H+ + NADH <-> Glycerol + NAD+ | cytoplasm | 1.1.1.1 | CIA_RS11955 or WP_003121899.1 or CIA_RS16275 or CIA_RS32460 or WP_003086539.1 or CIA_RS17685 or CIA_RS33690 or WP_003141908.1 or WP_003139438.1 or WP_003137578.1 | -
2-Hydroxyethylenedicarboxylate hydro-lyase | enol-Oxaloacetate <-> Acetylenedicarboxylate + H2O | cytoplasm | - | WP_003133501.1 | -
acetylenedicarboxylate carboxy-lyase (pyruvate-forming) | Acetylenedicarboxylate + H2O + H+ <-> CO2 + Pyruvate | cytoplasm | - | WP_003133501.1 | -
2-aceto-2-hydroxybutanoate synthase | 2-Oxobutanoate + H+ + Pyruvate -> (S)-2-Aceto-2-hydroxybutanoate + CO2 | cytoplasm | 2.2.1.6 | WP_003093568.1 | -
D-Lactate Dehydrogenase | D-lactate + NAD+ <-> H+ + NADH + Pyruvate | cytoplasm | 1.1.1.28 | CIA_RS10840 or CIA_RS10840 | -
pyruvaldehyde NAD oxidoreductase | H2O + methylglyoxal + NAD+ <-> 2 H+ + NADH + Pyruvate | cytoplasm | - | WP_011666666.1 or WP_003110830.1 | -
pyruvate oxidase | H2O + Pyruvate + Ubiquinone-8 -> Acetate + CO2 + Ubiquinol-8 | cytoplasm | 1.2.2.2 | CIA_RS33130 | -
Lactaldehyde Dehydrogenase | H2O + (S)-lactaldehyde + NAD+ -> 2 H+ + L-lactate + NADH | cytoplasm | 1.2.1.22 | CIA_RS11345 | -
L-Lactate dehydrogenase, irreversible | 2 Ferricytochrome c + L-lactate -> 2 Ferrocytochrome C + 2 H+ + Pyruvate | cytoplasm | - | CIA_RS35815 or CIA_RS18185 | -
L-Lactate dehydrogenase (ubiquinone) | L-lactate + Ubiquinone-8 -> Pyruvate + Ubiquinol-8 | cytoplasm | 1.1.2.3 | CIA_RS18185 or CIA_RS35815 | -
L-Lactate dehydrogenase (menaquinone) | L-lactate + Menaquinone 8 -> Menaquinol 8 + Pyruvate | cytoplasm | 1.1.2.3 | CIA_RS18185 or CIA_RS35815 | -
Lactaldehyde Dehydrogenase | H2O + (R)-lactaldehyde + NAD+ -> 2 H+ + D-lactate + NADH | cytoplasm | 1.2.1.23 | WP_003110830.1 or WP_011666666.1 | -
D-Lactate dehydrogenase irreversible | 2 Ferricytochrome c + D-lactate -> 2 Ferrocytochrome C + 2 H+ + Pyruvate | cytoplasm | 1.1.2.4, 1.1.2.5 | CIA_RS10840 | -
D-lactate dehydrogenase | D-lactate + Ubiquinone-8 -> Pyruvate + Ubiquinol-8 | cytoplasm | 1.1.2.4 | CIA_RS10840 | -
Malic Enzyme (NADP) | L-malate + NADP+ -> CO2 + NADPH + Pyruvate | cytoplasm | 1.1.1.40 | CIA_RS34405 | -
phosphoenolpyruvate carboxylase | CO2 + H2O + Phosphoenolpyruvate -> H+ + Oxaloacetate + phosphate | cytoplasm | 4.1.1.31 | WP_003137972.1 or CIA_RS25175 | -
Hydroxyacylglutathione Hydrolase | H2O + (R)-S-lactoylglutathionate(1-) -> Reduced glutathione + H+ + D-lactate | cytoplasm | 3.1.2.6 | CIA_RS15390 or WP_003087949.1 | -
Lactoylglutathione Lyase | Reduced glutathione + methylglyoxal -> (R)-S-lactoylglutathionate(1-) | cytoplasm | 4.4.1.5 | WP_003110007.1 or WP_003141835.1 or CIA_RS34085 or CIA_RS24355 or WP_003098430.1 or CIA_RS09655 | -

Genes: WP_003136252.1, CIA_RS16245, WP_003101230.1, WP_003140152.1, WP_003101377.1, CIA_RS27045, WP_009313359.1, WP_003139360.1, CIA_RS33055, WP_003141686.1, CIA_RS29840, WP_011666692.1, WP_003088965.1, WP_003137624.1, CIA_RS30680, WP_003139583.1, WP_016254122.1, WP_003084042.1, CIA_RS27895, CIA_RS16275, CIA_RS22255, CIA_RS24935, WP_003093568.1, WP_003085814.1, CIA_RS10360, CIA_RS25445, CIA_RS20015, CIA_RS32000, WP_003133501.1, WP_003085122.1, CIA_RS28640, CIA_RS10985, CIA_RS14185, CIA_RS14195, CIA_RS14190, CIA_RS11955, WP_003121899.1, CIA_RS32460, WP_003086539.1, CIA_RS17685, CIA_RS33690, WP_003141908.1, WP_003139438.1, WP_003137578.1, CIA_RS10840, CIA_RS15390, WP_003087949.1, CIA_RS11345, WP_003110830.1, WP_011666666.1, WP_003110007.1, WP_003141835.1, CIA_RS34085, CIA_RS24355, WP_003098430.1, CIA_RS09655, CIA_RS35815, CIA_RS18185, CIA_RS34405, CIA_RS33130, WP_003137972.1, CIA_RS25175, WP_003096199.1, CIA_RS33760, CIA_RS10355, WP_003085813.1